One subsystem of Parageobacillus_toebii_MAG_03_testmultiplegenomes (TheMEMOLab/SalmonMicrobialGenomeAtlas_SMGA), a genome-scale metabolic model of Parageobacillus toebii: 6 reactions and 9 genes.
The model file names no subsystems; reactions are grouped by the subsystem or pathway that their identifiers have in BiGG, VMH, KEGG or MetaCyc, so a group may be only a fragment of its pathway.

reaction | equation | compartment | EC | gene rule | PMID
S lactaldehyde NAD plus oxidoreductase | H2O + NAD+ + L-Lactaldehyde ⇌ 2 H+ + NADH + L-Lactate | cytosol | 1.2.1.-, 1.2.1.21, 1.2.1.22 | Parageobacillus_toebii_MAG_03__testmultiplegenomes.RAST.CDS.2178 or Parageobacillus_toebii_MAG_03__testmultiplegenomes.RAST.CDS.201 | -
Lactaldehyde NAD plus oxidoreductase | NAD+ + D-Lactaldehyde ⇌ H+ + NADH + Methylglyoxal | cytosol | 1.1.1.21, 1.1.1.78, 1.1.1.79 | Parageobacillus_toebii_MAG_03__testmultiplegenomes.RAST.CDS.3213 or Parageobacillus_toebii_MAG_03__testmultiplegenomes.RAST.CDS.3213 | -
Acetyl CoA formate C acetyltransferase | Pyruvate + CoA → Acetyl-CoA + Formate | cytosol | 2.3.1.54 | Parageobacillus_toebii_MAG_03__testmultiplegenomes.RAST.CDS.2767 | -
acetyl CoA glyoxylate C acetyltransferase thioester hydrolysing carboxymethyl forming | H2O + Acetyl-CoA + Glyoxylate → H+ + CoA + L-Malate | cytosol | 2.3.3.9, 4.1.3.2 | Parageobacillus_toebii_MAG_03__testmultiplegenomes.RAST.CDS.2349 | -
S Malate NADP plus oxidoreductaseoxaloacetate decarboxylating | NADP+ + L-Malate → CO2 + Pyruvate + NADPH | cytosol | 1.1.1.40 | Parageobacillus_toebii_MAG_03__testmultiplegenomes.RAST.CDS.2350 or Parageobacillus_toebii_MAG_03__testmultiplegenomes.RAST.CDS.117 or Parageobacillus_toebii_MAG_03__testmultiplegenomes.RAST.CDS.3270 | -
S Malate acceptor oxidoreductase | H+ + FAD + L-Malate ⇌ Oxaloacetate + FADH2 | cytosol | 1.1.5.4 | Parageobacillus_toebii_MAG_03__testmultiplegenomes.RAST.CDS.2990 | -

Subsystem: Pyruvate metabolism